AGORA2 Escherichia coli P0301867 3: Phenylalanine metabolism
Organism: Escherichia coli P0301867 3
27 reactions and 33 genes.

1. 3-hydroxycinnamate hydroxylase (3HCINNMH), EC 1.14.13.-
   3-hydroxycinnamic acid + proton + Nicotinamide adenine dinucleotide - reduced + O2 => 2,3-dihydroxicinnamic acid + Water + Nicotinamide adenine dinucleotide  (cytosol)
   Genes: ECP03018673_RS01900 or ECP03018673_RS01910 or ECP03018673_RS25740

2. 3-(3-hydroxy-phenyl)propionate hydroxylase (3HPPPNH), EC 1.14.13.-
   3-(3-hydroxy-phenyl)propionate + proton + Nicotinamide adenine dinucleotide - reduced + O2 => 3-(2,3-Dihydroxyphenyl)propanoate + Water + Nicotinamide adenine dinucleotide  (cytosol)
   Genes: ECP03018673_RS25740 or ECP03018673_RS01910 or ECP03018673_RS01900

3. Cinnamate dioxygenase (CINNDO), EC 1.14.12.19, 1.14.12.-
   trans-Cinnamate + proton + Nicotinamide adenine dinucleotide - reduced + O2 => cis-3-(3-carboxyethenyl)-3,5-cyclohexadiene-1,2-diol + Nicotinamide adenine dinucleotide  (cytosol)
   Genes: ECP03018673_RS14090 or ECP03018673_RS14095

4. 2,3-dihydroxycinnamate dehydrogenase (DHCIND), EC 1.3.1.87
   cis-3-(3-carboxyethenyl)-3,5-cyclohexadiene-1,2-diol + Nicotinamide adenine dinucleotide => 2,3-dihydroxicinnamic acid + proton + Nicotinamide adenine dinucleotide - reduced  (cytosol)
   Genes: ECP03018673_RS14105

5. 3-deoxy-D-arabino-heptulosonate 7-phosphate synthetase (DDPA), EC 4.1.2.15
   D-Erythrose 4-phosphate + Water + Phosphoenolpyruvate => 2-Dehydro-3-deoxy-D-arabino-heptonate 7-phosphate + hydrogenphosphate  (cytosol)
   Genes: unknown genes and (ECP03018673_RS14445 or ECP03018673_RS03835 or ECP03018673_RS09770)

6. 3-dehydroquinate synthase (DHQS), EC 4.2.3.4
   2-Dehydro-3-deoxy-D-arabino-heptonate 7-phosphate => 3-Dehydroquinate + hydrogenphosphate  (cytosol)
   Genes: ECP03018673_RS19015

7. 3-dehydroquinate dehydratase, irreversible (DHQTi), EC 4.2.1.10
   3-Dehydroquinate => 3-Dehydroshikimate + Water  (cytosol)
   Genes: ECP03018673_RS09705

8. shikimate dehydrogenase (SHK3Dr), EC 1.1.1.25
   3-Dehydroshikimate + proton + Nicotinamide adenine dinucleotide phosphate - reduced <=> Nicotinamide adenine dinucleotide phosphate + Shikimate  (cytosol)
   Genes: ECP03018673_RS18465 or ECP03018673_RS09700

9. shikimate kinase (SHKK), EC 2.7.1.71
   ATP + Shikimate => ADP + proton + Shikimate 5-phosphate  (cytosol)
   Genes: 1116067.3.3793_1.peg

10. 3-phosphoshikimate 1-carboxyvinyltransferase (PSCVT), EC 2.5.1.19
   Phosphoenolpyruvate + Shikimate 5-phosphate <=> 5-O-(1-Carboxyvinyl)-3-phosphoshikimate + hydrogenphosphate  (cytosol)
   Genes: 1116067.3.974_6.peg

11. chorismate synthase (CHORS), EC 4.2.3.5
   5-O-(1-Carboxyvinyl)-3-phosphoshikimate => chorismate + hydrogenphosphate  (cytosol)
   Genes: 1116067.3.2604_9.peg

12. chorismate mutase (CHORM), EC 5.4.99.5
   chorismate => Prephenate  (cytosol)
   Genes: 1116067.3.2853_10_13.peg or 1116067.3.2854_10_23.peg

13. L-arogenate:2-oxoglutarate aminotransferase (LARGNAT), EC 2.6.1.57
   L-Arogenate + Oxaloacetate <=> L-aspartate + Prephenate  (cytosol)
   Genes: 1116067.3.2266_20.peg or 1116067.3.4558_16.peg or 1116067.3.4894_21.peg or 1116067.3.994_21.peg

14. prephenate dehydratase (PPNDH), EC 4.2.1.51
   proton + Prephenate => Carbon dioxide + Water + keto-phenylpyruvate  (cytosol)
   Genes: 1116067.3.2853_10_13.peg

15. Phenylalanine Transaminase (PHETA1), EC 2.6.1.1, 2.6.1.42, 2.6.1.5, 2.6.1.57, 2.6.1.58, 2.6.1.9
   2-Oxoglutarate + L-phenylalanine <=> L-glutamate + keto-phenylpyruvate  (cytosol)
   Genes: 1116067.3.2266_20.peg or 1116067.3.4558_16.peg or 1116067.3.4894_21.peg or 1116067.3.994_21.peg

16. Phenylpyruvate:Oxygen Oxidoreductase (Hydroxylating, Decarboxylating) (PPOR), EC 1.13.11.27
   O2 + keto-phenylpyruvate => 2-Hydroxyphenylacetate + Carbon dioxide  (cytosol)
   Genes: ECP03018673_RS23725

17. 2-hydroxy-6-ketonona-2,4-dienedioic acid hydrolase (HKNDDH), EC 3.7.1.-
   Water + 2-Hydroxy-6-oxonona-2,4-diene-1,9-dioate => proton + 2-Oxopent-4-enoate + Succinate  (cytosol)
   Genes: ECP03018673_RS25750 or ECP03018673_RS01920

18. 2-oxopent-4-enoate hydratase (OP4ENH), EC 4.2.1.80
   Water + 2-Oxopent-4-enoate => 4-Hydroxy-2-oxopentanoate  (cytosol)
   Genes: ECP03018673_RS01925 or ECP03018673_RS25755

19. 4-hydroxy-2-oxopentanoate aldolase (HOPNTAL), EC 4.1.3.39
   4-Hydroxy-2-oxopentanoate => Acetaldehyde + Pyruvate  (cytosol)
   Genes: ECP03018673_RS25765 or ECP03018673_RS01935

20. 2-hydroxy-6-ketononotrienedioate hydrolase (HKNTDH), EC 3.7.1.14
   Water + 2-hydroxy-6-ketononatrienedioate => Fumarate + proton + 2-Oxopent-4-enoate  (cytosol)
   Genes: ECP03018673_RS25750 or ECP03018673_RS01920

21. Melilotate 3-monooxygenase (MELTOX), EC 1.14.13.4
   proton + Melilotate + Nicotinamide adenine dinucleotide - reduced + O2 => 3-(2,3-Dihydroxyphenyl)propanoate + Water + Nicotinamide adenine dinucleotide  (cytosol)
   Genes: ECP03018673_RS25740 or ECP03018673_RS01910 or ECP03018673_RS01900

22. Phenylpropanoate Dioxygenase (PPPNDO), EC 1.14.12.19
   proton + Nicotinamide adenine dinucleotide - reduced + O2 + Phenylpropanoate => cis-3-(3-carboxyethyl)-3,5-cyclohexadiene-1,2-diol + Nicotinamide adenine dinucleotide  (cytosol)
   Genes: ECP03018673_RS14090 or ECP03018673_RS14095 or (ECP03018673_RS14100 and ECP03018673_RS14110)

23. 2,3-dihydroxyphenylpropionate dehydrogenase (DHPPD), EC 1.3.1.87
   cis-3-(3-carboxyethyl)-3,5-cyclohexadiene-1,2-diol + Nicotinamide adenine dinucleotide => 3-(2,3-Dihydroxyphenyl)propanoate + proton + Nicotinamide adenine dinucleotide - reduced  (cytosol)
   Genes: ECP03018673_RS14105

24. Phenylacetaldehyde:NAD+ Oxidoreductase Phenylalanine Metabolism Styrene Degradation (r0545), EC 1.2.1.5
   Water + Nicotinamide adenine dinucleotide + phenylacetaldehyde => 2 proton + Nicotinamide adenine dinucleotide - reduced + phenylacetate  (cytosol)
   Genes: ECP03018673_RS07765

25. Phenylacetate Coenzyme A Ligase (PACCOAL), EC 6.2.1.30
   ATP + Coenzyme A + phenylacetate => AMP + phenylacetyl-CoA(4-) + Diphosphate  (cytosol)
   Genes: ECP03018673_RS07830

26. predicted multicomponent oxygenase/reductase subunit for phenylacetic acid degradation (PHACOAO), EC 1.14.13.149
   Water + O2 + phenylacetyl-CoA(4-) => cis-dihydrodiol derivative of phenylacetyl-CoA  (cytosol)

27. Beta-ketoadipyl-CoA thiolase (KACOAT2), EC 2.3.1.16
   Coenzyme A + cis-dihydrodiol derivative of phenylacetyl-CoA + Water => Acetyl-CoA + 3-hydroxyadipyl-CoA  (cytosol)

Genes: ECP03018673_RS01900, ECP03018673_RS01910, ECP03018673_RS25740, 1116067.3.2853_10_13.peg, 1116067.3.2854_10_23.peg, 1116067.3.2604_9.peg, ECP03018673_RS14090, ECP03018673_RS14095, ECP03018673_RS14445, ECP03018673_RS03835, ECP03018673_RS09770, ECP03018673_RS14105, ECP03018673_RS19015, ECP03018673_RS09705, ECP03018673_RS25750, ECP03018673_RS01920, ECP03018673_RS25765, ECP03018673_RS01935, 1116067.3.2266_20.peg, 1116067.3.4558_16.peg, 1116067.3.4894_21.peg, 1116067.3.994_21.peg, ECP03018673_RS01925, ECP03018673_RS25755, ECP03018673_RS07830, ECP03018673_RS23725, ECP03018673_RS14100, ECP03018673_RS14110, 1116067.3.974_6.peg, ECP03018673_RS18465, ECP03018673_RS09700, 1116067.3.3793_1.peg, ECP03018673_RS07765